One subsystem of SRR9206431.asm1 (Gibbons-Lab/2021_microbiome_course_data), a genome-scale metabolic model of an organism or community that the file does not name: 6 reactions and 8 genes.
The model file names no subsystems; reactions are grouped by the subsystem or pathway that their identifiers have in BiGG, VMH, KEGG or MetaCyc, so a group may be only a fragment of its pathway.

1. Acyl CoA dehydrogenase  decanoyl CoA, EC 1.3.99.3
   Decanoyl CoA + Nicotinamide adenine dinucleotide <=> Trans-Dec-2-enoyl-CoA + H+ + Nicotinamide adenine dinucleotide - reduced  (cytosol)
   Genes: k141_43_90

2. Acyl CoA dehydrogenase  dodecanoyl CoA
   Dodecanoyl CoA n C120CoA + Nicotinamide adenine dinucleotide <=> H+ + Nicotinamide adenine dinucleotide - reduced + Trans Dodec 2 enoyl CoA  (cytosol)
   Genes: k141_43_90

3. 3 hydroxyacyl CoA dehydratase  3 hydroxydodecanoyl CoA, EC 4.2.1.17, 4.2.1.74
   (S)-3-Hydroxydodecanoyl-CoA <=> H2O + Trans Dodec 2 enoyl CoA  (cytosol)
   Genes: k141_50_10

4. Acyl-CoA dehydrogenase (hexadecanoyl-CoA)
   Nicotinamide adenine dinucleotide + Palmitoyl-CoA (n-C16:0CoA) <=> H+ + Trans-Hexadec-2-enoyl-CoA + Nicotinamide adenine dinucleotide - reduced  (cytosol)
   Genes: k141_43_90

5. 3 hydroxyacyl CoA dehydratase  3 hydroxybutanoyl CoA, EC 4.2.1.150, 4.2.1.17, 4.2.1.55
   S 3 Hydroxybutyryl CoA <=> Crotonoyl-CoA + H2O  (cytosol)
   Genes: k141_50_10

6. B-ketoacyl synthetase (n-C14:0), EC 2.3.1.41
   Acetyl-CoA + 17 H+ + 6 Malonyl CoA + 12 Nicotinamide adenine dinucleotide phosphate - reduced => 6 CO2 + 7 Coenzyme A + 5 H2O + 12 Nicotinamide adenine dinucleotide phosphate + Tetradecanoate (n-C14:0)  (cytosol)
   Genes: (k141_110_83 and k141_46_85 and k141_64_4 and k141_79_47) or (k141_22_3 and k141_46_85 and k141_64_4 and k141_79_47 and k141_84_45)

Genes: k141_43_90, k141_50_10, k141_110_83, k141_46_85, k141_64_4, k141_79_47, k141_22_3, k141_84_45

Subsystem: Lipids